Cornified envelope formation - Streptomyces sp. VN1
KEGG pathway strv04382
Organism: Streptomyces sp. VN1 (Prokaryotes > Bacteria > Actinomycetota > Streptomyces)
Projected from a reference pathway through KEGG orthologs, so not all of it need apply to this organism.
Only part of this genome's gene assignments is listed here.
Class: Organismal Systems > Development and regeneration

[Genes]
hutH (EZV63_22985): histidine ammonia-lyase [K01745; EC 4.3.1.3]
